One subsystem of Path2Models BMID000000141129, a genome-scale metabolic model of Meiothermus silvanus (strain ATCC 700542 / DSM 9946 / VI-R2): 9 reactions and 10 genes.
The model assigns no subsystems; reactions are grouped by the KEGG pathway of their KEGG reaction, so a group may be only a fragment of its pathway. Arrows are two-way because the pipeline did not curate directions.

reaction | equation | compartment | EC | gene rule | PMID
Hydrogen selenide:NADP+ oxidoreductase | 2 H(+) + 3 H2O + 3 NADP(+) + hydrogen selenide <-> 5 H(+) + selenous acid + 3 NADPH | intracellular | 1.8.1.2, 1.8.1.9 | Mesil_0381 or Mesil_2147 or Mesil_2486 | -
L-selenocysteine selenide-lyase (L-alanine-forming) | H(+) + L-alanine zwitterion + an oxidized electron acceptor + hydrogen selenide <-> AH2 + L-selenocysteine zwitterion | intracellular | 4.4.1.16 | Mesil_1003 or MetaCyc_GJ9Q_1021_MONOMER | -
ATP:selenate adenylyltransferase | 2 H(+) + selenic acid + ATP <-> 2 H(+) + diphosphate(3-) + adenosine 5'-phosphoselenate | intracellular | 2.7.7.4 | Mesil_3316 | -
Selenomethionine:tRNAMet ligase (AMP-forming) | diphosphate(3-) + AMP + Sem-tRNA(Met) <-> L-selenomethionine + ATP + tRNA(Met) | intracellular | 6.1.1.10 | Mesil_1814 | -
Selenomethionine methanethiol-lyase (deaminating) | NH4(+) + 2-oxobutanoate + methylselenol <-> L-selenomethionine + H2O | intracellular | 4.4.1.1, 4.4.1.11 | Mesil_1289 | -
5-methyltetrahydropteroyltri-L-glutamate:L-selenohomocysteine Se-methyltransferase | 5 H(+) + L-selenomethionine + tetrahydropteroyltri-L-glutamate(4-) <-> 5 H(+) + selenohomocysteine + 5-methyltetrahydropteroyltri-L-glutamate(4-) | intracellular | 2.1.1.13, 2.1.1.14 | Mesil_1947 | -
Selenocystathionine L-homocysteine-lyase (deaminating) | 2 H(+) + NH4(+) + pyruvate + selenohomocysteine <-> 2 H(+) + L-selenocystathionine + H2O | intracellular | 4.4.1.8 | Mesil_3169 | -
Se-methyl-L-selenocysteine methaneselenol-lyase (deaminating; pyruvate-forming) | H2O + Se-methyl-L-selenocysteine zwitterion <-> NH4(+) + pyruvate + methylselenol | intracellular | 4.4.1.16 | Mesil_1003 | -
methaneselenol:NADP+ oxidoreductase | 2 H2O + 2 NADP(+) + methylselenol <-> 2 H(+) + Methylselenic acid + 2 NADPH | intracellular | 1.8.1.9 | Mesil_0381 or Mesil_2147 or Mesil_2486 | -

Subsystem: Selenocompound metabolism